Phosphatidylethanolamine Biosynthesis PE(20:1(11Z)/20:5(5Z,8Z,11Z,14Z,17Z)) (SMP0015451, PW016323)

Organism: Homo sapiens
Category: Metabolite Pathway / Metabolic

Description:
Phosphatidylethanolamines (PE) are a class of phospholipids that incorporate a phosphoric acid headgroup into a diacylglycerol backbone. They are the second most abundant phospholipid in eukaryotic cell membranes, and contrary to phosphatidylcholine, it is concentrated with phosphatidylserine in the cell membrane's inner leaflet. In Homo sapiens, there exist two phosphatidylethanolamine biosynthesis pathways. In the visualization, all enzymes that are dark green in colour are membrane-localized. The first pathway synthesizes phosphatidylethanolamine from ethanolamine via the Kennedy pathway. First, the cytosol-localized enzyme choline/ethanolamine kinase catalyzes the conversion of choline into phosphocholine. Second, choline-phosphate cytidylyltransferase, localized to the endoplasmic reticulum membrane, catalyzes the conversion of phosphocholine to CDP-choline. Last, choline/ethanolaminephosphotransferase catalyzes phosphatidylcholine biosynthesis from CDP-choline. It requires either magnesium or manganese ions as cofactors. Phosphatidylethanolamine is also synthesized from phosphatidylserine at the mitochondrial inner membrane by phosphatidylserine decarboxylase. Phosphatidylserine, itself, is synthesized using a base-exchange reaction with phosphatidylcholine. This reaction is catalyzed by phosphatidylserine synthase which is located in the endoplasmic reticulum membrane.

Reactions:
1. PC(20:1(11Z)/20:5(5Z,8Z,11Z,14Z,17Z)) + L-Serine => Choline + PS(20:1(11Z)/20:5(5Z,8Z,11Z,14Z,17Z)); enzyme: Phosphatidylserine synthase 1 (PTDSS1); EC 2.7.8.-
2. PS(20:1(11Z)/20:5(5Z,8Z,11Z,14Z,17Z)) => Carbon dioxide + PE(20:1(11Z)/20:5(5Z,8Z,11Z,14Z,17Z)); enzyme: Phosphatidylserine decarboxylase proenzyme (PISD)
3. Ethanolamine + Adenosine triphosphate => Adenosine diphosphate + Hydrogen Ion + O-Phosphoethanolamine; enzyme: Choline kinase alpha (CHKA); EC 2.7.1.82
4. Cytidine triphosphate + O-Phosphoethanolamine => CDP-Ethanolamine + Pyrophosphate; enzyme: Ethanolamine-phosphate cytidylyltransferase (PCYT2); EC 2.7.7.14
5. CDP-Ethanolamine + DG(20:1(11Z)/20:5(5Z,8Z,11Z,14Z,17Z)/0:0) => Cytidine monophosphate + PE(20:1(11Z)/20:5(5Z,8Z,11Z,14Z,17Z)); enzyme: Choline/ethanolaminephosphotransferase 1 (CEPT1)

Linked pathways:
Phosphatidylcholine Biosynthesis via PC(20:1(11Z)/20:5(5Z,8Z,11Z,14Z,17Z))

Proteins:
Phosphatidylserine synthase 1 (PTDSS1, P48651); Phosphatidylserine decarboxylase proenzyme (PISD, Q9UG56); Ethanolamine-phosphate cytidylyltransferase (PCYT2, Q99447); Choline/ethanolaminephosphotransferase 1 (CEPT1, Q9Y6K0); Choline kinase alpha (CHKA, P35790)

Metabolites:
Adenosine diphosphate; Adenosine triphosphate; CDP-Ethanolamine; Carbon dioxide; Choline; Cytidine monophosphate; Cytidine triphosphate; DG(20:1(11Z)/20:5(5Z,8Z,11Z,14Z,17Z)/0:0); Ethanolamine; Hydrogen Ion; L-Serine; O-Phosphoethanolamine; PC(20:1(11Z)/20:5(5Z,8Z,11Z,14Z,17Z)); PE(20:1(11Z)/20:5(5Z,8Z,11Z,14Z,17Z)); PS(20:1(11Z)/20:5(5Z,8Z,11Z,14Z,17Z)); Pyrophosphate

References:
PMID 22791820, PMID 10893425, PMID 19915674, PMID 1618328, PMID 16554811, PMID 15489334, PMID 9083101, PMID 14702039